XR_RA (itsamit/BovineGut): Glutathione metabolism
Organism: an organism or community that the file does not name
10 reactions and 12 genes.
The model file names no subsystems; reactions are grouped by the subsystem or pathway that their identifiers have in BiGG, VMH, KEGG or MetaCyc, so a group may be only a fragment of its pathway.

1. L cysteinylglycine dipeptidase (rxn00650_c0ra), EC 3.4.11.1, 3.4.11.2, 3.4.11.23
   Cys-Gly + H2O ⇌ Glycine + L-Cysteine  (c0ra)
   Genes: fig|6666666.1104744.peg.65 or fig|6666666.1104744.peg.469

2. gamma-L-Glutamyl-L-cysteine:glycine ligase (ADP-forming) (rxn00351_c0ra), EC 6.3.2.3
   Glycine + ATP + gamma-Glutamylcysteine → Phosphate + ADP + H+ + GSH  (c0ra)
   Genes: unknown gene

3. Glutathione:hydrogen-peroxide oxidoreductase (rxn00205_c0ra), EC 1.11.1.9
   H2O2 + 2 GSH → 2 H2O + Oxidized glutathione  (c0ra)
   Genes: fig|6666666.1104744.peg.656 or fig|6666666.1104744.peg.3428 or fig|6666666.1104744.peg.3428 or fig|6666666.1104744.peg.656

4. Thiosulfate:thiol sulfurtransferase (rxn06060_c0ra), EC 2.8.1.3
   2 GSH + H2S2O3 ⇌ H+ + Sulfite + Oxidized glutathione + H2S  (c0ra)
   Genes: fig|6666666.1104744.peg.1859 or fig|6666666.1104744.peg.1120

5. L-Glutamate:L-cysteine gamma-ligase (ADP-forming) (rxn00646_c0ra), EC 6.3.2.2
   L-Glutamate + L-Cysteine + ATP → Phosphate + gamma-Glutamylcysteine + ADP + H+  (c0ra)
   Genes: fig|6666666.1104744.peg.2618

6. 5 oxo L proline amidohydrolase ATP hydrolysing (rxn00186_c0ra), EC 3.5.2.9
   5-Oxoproline + 2 H2O + ATP → ADP + Phosphate + L-Glutamate + H+  (c0ra)
   Genes: fig|6666666.1104744.peg.1349

7. L cysteinylglycine dipeptidase (rxn00650_c0pr), EC 3.4.11.1, 3.4.11.2, 3.4.11.23
   Cys-Gly + H2O ⇌ Glycine + L-Cysteine  (c0pr)
   Genes: fig|6666666.670881.peg.772 or fig|6666666.670881.peg.2206

8. glutathione gamma glutamylaminopeptidase (rxn00350_c0pr), EC 2.3.2.2, 3.4.19.13
   L-Glutamate + Cys-Gly → GSH + H2O  (c0pr)
   Genes: unknown gene

9. Glutathione:hydrogen-peroxide oxidoreductase (rxn00205_c0pr), EC 1.11.1.9
   H2O2 + 2 GSH → 2 H2O + Oxidized glutathione  (c0pr)
   Genes: fig|6666666.670881.peg.2912 or fig|6666666.670881.peg.1416 or fig|6666666.670881.peg.1416 or fig|6666666.670881.peg.2912

10. glutathione:NADP+ oxidoreductase (rxn00086_c0pr), EC 1.6.4.2, 1.8.1.7
   Oxidized glutathione + H+ + NADPH → NADP + 2 GSH  (c0pr)
   Genes: unknown gene

Genes: fig|6666666.1104744.peg.2618, fig|6666666.1104744.peg.65, fig|6666666.1104744.peg.469, fig|6666666.1104744.peg.656, fig|6666666.1104744.peg.3428, fig|6666666.1104744.peg.1349, fig|6666666.1104744.peg.1859, fig|6666666.1104744.peg.1120, fig|6666666.670881.peg.772, fig|6666666.670881.peg.2206, fig|6666666.670881.peg.2912, fig|6666666.670881.peg.1416